Pathway: Metabolic pathways - Poecilia latipinna (sailfin molly) (part 6 of 13)
KEGG pathway plai01100
Organism: Poecilia latipinna (sailfin molly) (Eukaryotes > Animals > Fishes > other Teleostei)
Derived from the reference map by orthology, which does not show that the pathway is active here.

## Tetrahydrofolate biosynthesis, GTP => THF (module M00126, partly present)
12. Dihydrofolate <=> Tetrahydrofolate. Tetrahydrofolate + NAD+ <=> Dihydrofolate + NADH + H+ (R00936, EC 1.5.1.3). Catalysed by dihydrofolate reductase: dhfr (106943115), 106962160. Alternatively: Tetrahydrofolate + NADP+ <=> Dihydrofolate + NADPH + H+ (R00939, EC 1.5.1.3). Catalysed by dihydrofolate reductase: dhfr, 106962160.

## De novo purine biosynthesis, PRPP + glutamine => IMP (module M00048, partly present)
1. 5-Phospho-alpha-D-ribose 1-diphosphate + L-Glutamine <=> 5-Phosphoribosylamine. 5-Phosphoribosylamine + Diphosphate + L-Glutamate <=> L-Glutamine + 5-Phospho-alpha-D-ribose 1-diphosphate + H2O (R01072, EC 2.4.2.14). Catalysed by amidophosphoribosyltransferase: ppat (106963272).
2. 5-Phosphoribosylamine <=> 5'-Phosphoribosylglycinamide. ATP + 5-Phosphoribosylamine + Glycine <=> ADP + Orthophosphate + 5'-Phosphoribosylglycinamide (R04144, EC 6.3.4.13). Catalysed by phosphoribosylamine--glycine ligase / phosphoribosylglycinamide formyltransferase / phosphoribosylformylglycinamidine cyclo-ligase: gart (106940411).
3. 5'-Phosphoribosylglycinamide <=> 5'-Phosphoribosyl-N-formylglycinamide. 10-Formyltetrahydrofolate + 5'-Phosphoribosylglycinamide <=> Tetrahydrofolate + 5'-Phosphoribosyl-N-formylglycinamide (R04325, EC 2.1.2.2). Catalysed by phosphoribosylamine--glycine ligase / phosphoribosylglycinamide formyltransferase / phosphoribosylformylglycinamidine cyclo-ligase: gart.
4. 5'-Phosphoribosyl-N-formylglycinamide <=> 2-(Formamido)-N1-(5'-phosphoribosyl)acetamidine. ATP + 5'-Phosphoribosyl-N-formylglycinamide + L-Glutamine + H2O <=> ADP + Orthophosphate + 2-(Formamido)-N1-(5'-phosphoribosyl)acetamidine + L-Glutamate (R04463, EC 6.3.5.3). Catalysed by phosphoribosylformylglycinamidine synthase: pfas (106961251).
5. 2-(Formamido)-N1-(5'-phosphoribosyl)acetamidine <=> Aminoimidazole ribotide. ATP + 2-(Formamido)-N1-(5'-phosphoribosyl)acetamidine <=> ADP + Orthophosphate + Aminoimidazole ribotide (R04208, EC 6.3.3.1). Catalysed by phosphoribosylamine--glycine ligase / phosphoribosylglycinamide formyltransferase / phosphoribosylformylglycinamidine cyclo-ligase: gart.
6. Aminoimidazole ribotide <=> 5-Carboxyamino-1-(5-phospho-D-ribosyl)imidazole. Reaction R07404. No gene is listed for this step.
7. 5-Carboxyamino-1-(5-phospho-D-ribosyl)imidazole <=> 1-(5-Phospho-D-ribosyl)-5-amino-4-imidazolecarboxylate. Reaction R07405. No gene is listed for this step.
8. 1-(5-Phospho-D-ribosyl)-5-amino-4-imidazolecarboxylate <=> 1-(5'-Phosphoribosyl)-5-amino-4-(N-succinocarboxamide)-imidazole. Reaction R04591. No gene is listed for this step.
9. 1-(5'-Phosphoribosyl)-5-amino-4-(N-succinocarboxamide)-imidazole <=> 1-(5'-Phosphoribosyl)-5-amino-4-imidazolecarboxamide. 1-(5'-Phosphoribosyl)-5-amino-4-(N-succinocarboxamide)-imidazole <=> Fumarate + 1-(5'-Phosphoribosyl)-5-amino-4-imidazolecarboxamide (R04559, EC 4.3.2.2). Catalysed by adenylosuccinate lyase: adsl.
10. 1-(5'-Phosphoribosyl)-5-amino-4-imidazolecarboxamide <=> 1-(5'-Phosphoribosyl)-5-formamido-4-imidazolecarboxamide. 10-Formyltetrahydrofolate + 1-(5'-Phosphoribosyl)-5-amino-4-imidazolecarboxamide <=> Tetrahydrofolate + 1-(5'-Phosphoribosyl)-5-formamido-4-imidazolecarboxamide (R04560, EC 2.1.2.3). Catalysed by phosphoribosylaminoimidazolecarboxamide formyltransferase / IMP cyclohydrolase: atic (106956610).
11. 1-(5'-Phosphoribosyl)-5-formamido-4-imidazolecarboxamide <=> IMP. IMP + H2O <=> 1-(5'-Phosphoribosyl)-5-formamido-4-imidazolecarboxamide (R01127, EC 3.5.4.10). Catalysed by phosphoribosylaminoimidazolecarboxamide formyltransferase / IMP cyclohydrolase: atic.

## De novo pyrimidine biosynthesis, glutamine (+ PRPP) => UMP (module M00051, partly present)
1. L-Glutamine <=> Carbamoyl phosphate. 2 ATP + L-Glutamine + HCO3- + H2O <=> 2 ADP + Orthophosphate + L-Glutamate + Carbamoyl phosphate (R00575, EC 6.3.5.5). Catalysed by carbamoyl-phosphate synthase / aspartate carbamoyltransferase / dihydroorotase: cad (106949231).
2. Carbamoyl phosphate <=> N-Carbamoyl-L-aspartate. Carbamoyl phosphate + L-Aspartate <=> Orthophosphate + N-Carbamoyl-L-aspartate (R01397, EC 2.1.3.2). Catalysed by carbamoyl-phosphate synthase / aspartate carbamoyltransferase / dihydroorotase: cad.
3. N-Carbamoyl-L-aspartate <=> (S)-Dihydroorotate. (S)-Dihydroorotate + H2O <=> N-Carbamoyl-L-aspartate (R01993, EC 3.5.2.3). Catalysed by carbamoyl-phosphate synthase / aspartate carbamoyltransferase / dihydroorotase: cad.
4. (S)-Dihydroorotate <=> Orotate. (S)-Dihydroorotate + Quinone <=> Orotate + Hydroquinone (R01868, EC 1.3.5.2). Catalysed by dihydroorotate dehydrogenase: dhodh (106942311).
5. Orotate + 5-Phospho-alpha-D-ribose 1-diphosphate <=> Orotidine 5'-phosphate. Orotidine 5'-phosphate + Diphosphate <=> Orotate + 5-Phospho-alpha-D-ribose 1-diphosphate (R01870, EC 2.4.2.10). Catalysed by uridine monophosphate synthetase: umps (106948498).
6. Orotidine 5'-phosphate <=> UMP. Orotidine 5'-phosphate <=> UMP + CO2 (R00965, EC 4.1.1.23). Catalysed by uridine monophosphate synthetase: umps.

## Malonate semialdehyde pathway, propanoyl-CoA => acetyl-CoA (module M00013, partly present)
1. Propanoyl-CoA <=> Propenoyl-CoA. Electron-transferring flavoprotein + Propanoyl-CoA <=> Reduced electron-transferring flavoprotein + Propenoyl-CoA (R04432, EC 1.3.8.1). Catalysed by butyryl-CoA dehydrogenase: acads. Alternatively: Propanoyl-CoA + Oxygen <=> Propenoyl-CoA + Hydrogen peroxide (R12356, EC 1.3.3.6). Catalysed by acyl-CoA oxidase: acox3, acox1.
2. Propenoyl-CoA <=> 3-Hydroxypropionyl-CoA. 3-Hydroxypropionyl-CoA <=> Propenoyl-CoA + H2O (R03045, EC 4.2.1.17). Catalysed by enoyl-CoA hydratase: echs1; enoyl-CoA hydratase / 3-hydroxyacyl-CoA dehydrogenase / 3,2-trans-enoyl-CoA isomerase: ehhadh; enoyl-CoA hydratase / long-chain 3-hydroxyacyl-CoA dehydrogenase: hadhab.
3. 3-Hydroxypropionyl-CoA <=> 3-Hydroxypropanoate. 3-Hydroxypropanoate + CoA <=> 3-Hydroxypropionyl-CoA + H2O (R03158, EC 3.1.2.4). Catalysed by 3-hydroxyisobutyryl-CoA hydrolase: hibch (106939995).
4. 3-Hydroxypropanoate <=> 3-Oxopropanoate. Reaction R01608. No gene is listed for this step.
5. 3-Oxopropanoate <=> Acetyl-CoA. 3-Oxopropanoate + CoA + NAD+ <=> Acetyl-CoA + CO2 + NADH + H+ (R00705, EC 1.2.1.18, 1.2.1.27). Catalysed by malonate-semialdehyde dehydrogenase (acetylating) / methylmalonate-semialdehyde dehydrogenase: 106954547, aldh6a1 (106961562). Alternatively: 3-Oxopropanoate + CoA + NADP+ <=> Acetyl-CoA + CO2 + NADPH + H+ (R00706, EC 1.2.1.18). Catalysed by malonate-semialdehyde dehydrogenase (acetylating) / methylmalonate-semialdehyde dehydrogenase: 106954547, aldh6a1.

## Heme biosynthesis, bacteria, glutamyl-tRNA => coproporphyrin III => heme (module M00926, partly present)
1. L-Glutamyl-tRNA(Glu) <=> (S)-4-Amino-5-oxopentanoate. Reaction R04109. No gene is listed for this step.
2. (S)-4-Amino-5-oxopentanoate <=> 5-Aminolevulinate. Reaction R02272. No gene is listed for this step.
3. 5-Aminolevulinate <=> Porphobilinogen. Reaction R00036 (alad), as in step 2 of module M00868.
4. Porphobilinogen <=> Hydroxymethylbilane. Reaction R00084 (hmbs), as in step 3 of module M00868.
5. Hydroxymethylbilane <=> Uroporphyrinogen III. Reaction R03165 (106937667, 106942890), as in step 4 of module M00868.
6. Uroporphyrinogen III <=> Coproporphyrinogen III. Reaction R03197 (urod), as in step 5 of module M00868.
7. Coproporphyrinogen III <=> Coproporphyrin III. Coproporphyrinogen III + 3 Oxygen <=> Coproporphyrin III + 3 Hydrogen peroxide (R04178, EC 1.3.3.15). Catalysed by protoporphyrinogen/coproporphyrinogen III oxidase: ppox.
8. Coproporphyrin III <=> Fe-coproporphyrin III. Fe-coproporphyrin III + 2 H+ <=> Coproporphyrin III + Fe2+ (R11329, EC 4.99.1.9). Catalysed by protoporphyrin/coproporphyrin ferrochelatase: fech.
9. Fe-coproporphyrin III <=> Heme. Reaction R11522. No gene is listed for this step.

## C19-Steroid hormone biosynthesis (androgen backdoor pathway), pregnenolone => androsterone => dihydrotestosterone (module M00977, partly present)
1. Pregnenolone <=> 17alpha-Hydroxypregnenolone. Reaction R03783 (cyp17a1, cyp17a2), as in step 1 of module M00110.
2. 17alpha-Hydroxypregnenolone <=> 17alpha-Hydroxyprogesterone. 17alpha-Hydroxypregnenolone + NAD+ <=> 17alpha-Hydroxyprogesterone + NADH + H+ (R03327, EC 1.1.1.145, 5.3.3.1). Catalysed by 3beta-hydroxy-Delta5-steroid dehydrogenase / steroid Delta-isomerase: hsd3b1.
3. 17alpha-Hydroxyprogesterone <=> 5alpha-Pregnan-17alpha-ol-3,20-dione. 5alpha-Pregnan-17alpha-ol-3,20-dione + NADP+ <=> 17alpha-Hydroxyprogesterone + NADPH + H+ (R13215, EC 1.3.1.22). Catalysed by 3-oxo-5-alpha-steroid 4-dehydrogenase 1: srd5a1.
4. 5alpha-Pregnan-17alpha-ol-3,20-dione <=> 5alpha-Pregnane-3alpha,17alpha-diol-20-one. Reaction R13216 or R13217. No gene is listed for this step.
5. 5alpha-Pregnane-3alpha,17alpha-diol-20-one <=> Androsterone. 5alpha-Pregnane-3alpha,17alpha-diol-20-one + [Reduced NADPH---hemoprotein reductase] + Oxygen <=> Androsterone + Acetate + [Oxidized NADPH---hemoprotein reductase] + H2O (R13218, EC 1.14.14.32). Catalysed by steroid 17alpha-monooxygenase / 17alpha-hydroxyprogesterone deacetylase: cyp17a1, cyp17a2.
6. Androsterone <=> Androstan-3alpha,17beta-diol. Androsterone + NADPH + H+ <=> Androstan-3alpha,17beta-diol + NADP+ (R13219, EC 1.1.1.64). Catalysed by testosterone 17beta-dehydrogenase (NADP+): hsd17b3.
7. Androstan-3alpha,17beta-diol <=> Dihydrotestosterone. Androstan-3alpha,17beta-diol + NAD+ <=> Dihydrotestosterone + NADH + H+ (R04330, EC 1.1.1.-). Catalysed by 11-cis-retinol dehydrogenase / 3alpha-hydroxysteroid dehydrogenase: rdh5 (106952142).

## O-glycan biosynthesis, mucin type core (module M00056, partly present)
1. [Protein]-L-serine + UDP-N-acetyl-D-galactosamine <=> Tn antigen. UDP-N-acetyl-D-galactosamine + [Protein]-L-serine <=> UDP + Tn antigen (R05907, EC 2.4.1.41). Catalysed by polypeptide N-acetylgalactosaminyltransferase: galnt4 (106934554), galnt12 (106934555), galnt11 (106938321), 106938826, 106943008, 106943333, galnt1 (106946016), galnt18b (106946805), galnt5 (106946921), galnt17 (106947681), galnt14 (106948382), 106950403, galnt16 (106951981), galnt13 (106952801), galnt7 (106954492), galnt8 (106956173), galnt3 (106956320), galnt2 (106958998), 106959512, 106960860, 106961110, 106962167.
2. Tn antigen <=> Thomsen-Friedenreich antigen. UDP-D-galactose + Tn antigen <=> UDP + Thomsen-Friedenreich antigen (R05908, EC 2.4.1.122). Catalysed by glycoprotein-N-acetylgalactosamine 3-beta-galactosyltransferase: c1galt1a (106939377), c1galt1la (106950805), c1galt1lb (106953324); C1GALT1-specific chaperone 1: c1galt1c1 (106945461).
3. Thomsen-Friedenreich antigen <=> (Gal)1 (GalNAc)1 (GlcNAc)1 (Ser/Thr)1. UDP-N-acetyl-D-glucosamine + Thomsen-Friedenreich antigen <=> UDP + G00025 (R05912, EC 2.4.1.102). Catalysed by beta-1,3-galactosyl-O-glycosyl-glycoprotein beta-1,6-N-acetylglucosaminyltransferase: gcnt1 (106951463); N-acetylglucosaminyltransferase 3, mucin type: gcnt3 (106949444); beta-1,6-N-acetylglucosaminyltransferase 4: 106942693, 106943410.
4. From the product of step 1: Tn antigen <=> (GalNAc)1 (GlcNAc)1 (Ser/Thr)1. Reaction R05909. No gene is listed for this step.
5. (GalNAc)1 (GlcNAc)1 (Ser/Thr)1 <=> (GalNAc)1 (GlcNAc)2 (Ser/Thr)1. UDP-N-acetyl-D-glucosamine + G00028 <=> UDP + G00029 (R05915, EC 2.4.1.148). Catalysed by N-acetylglucosaminyltransferase 3, mucin type: gcnt3.
6. From the product of step 1: Tn antigen <=> (GalNAc)1 (GlcNAc)1 (Ser/Thr)1. UDP-N-acetyl-D-glucosamine + Tn antigen <=> UDP + G00031 (R05910, EC 2.4.1.102). Catalysed by beta-1,3-galactosyl-O-glycosyl-glycoprotein beta-1,6-N-acetylglucosaminyltransferase: gcnt1.

## Tyrosine degradation, tyrosine => homogentisate (module M00044, partly present)
1. L-Tyrosine <=> 3-(4-Hydroxyphenyl)pyruvate. L-Tyrosine + 2-Oxoglutarate <=> 3-(4-Hydroxyphenyl)pyruvate + L-Glutamate (R00734, EC 2.6.1.1, 2.6.1.5). Catalysed by tyrosine aminotransferase: tat; aspartate aminotransferase, cytoplasmic: got1 (106947271), 106948743; aspartate aminotransferase, mitochondrial: got2b (106948992). Alternatively: L-Tyrosine + H2O + Oxygen <=> 3-(4-Hydroxyphenyl)pyruvate + Ammonia + Hydrogen peroxide (R00729, EC 1.4.3.2). Catalysed by L-amino-acid oxidase: il4i1 (106935008), 106947289, 106947294, 106947295.
2. 3-(4-Hydroxyphenyl)pyruvate <=> Homogentisate. 3-(4-Hydroxyphenyl)pyruvate + Oxygen <=> Homogentisate + CO2 (R02521, EC 1.13.11.27). Catalysed by 4-hydroxyphenylpyruvate dioxygenase: 106941137, hpda (106947057).
3. Homogentisate <=> 4-Maleylacetoacetate. Homogentisate + Oxygen <=> 4-Maleylacetoacetate (R02519, EC 1.13.11.5). Catalysed by homogentisate 1,2-dioxygenase: hgd (106945848).
4. 4-Maleylacetoacetate <=> 4-Fumarylacetoacetate (R03181, EC 5.2.1.2). Catalysed by maleylacetoacetate isomerase: gstz1 (106961565).
5. 4-Fumarylacetoacetate <=> Acetoacetate + Fumarate. Reaction R01364. No gene is listed for this step.

## NAD biosynthesis, aspartate => quinolinate => NAD (module M00115, partly present)
1. L-Aspartate <=> Iminoaspartate. L-Aspartate + NAD+ <=> Iminoaspartate + NADH + H+ (R07410, EC 1.4.1.21). Catalysed by aspartate dehydrogenase: aspdh (106951623). Alternatively: L-Aspartate + NADP+ <=> Iminoaspartate + NADPH + H+ (R07407, EC 1.4.1.21). Catalysed by aspartate dehydrogenase: aspdh.
2. Iminoaspartate <=> Quinolinate. Reaction R04292. No gene is listed for this step.
3. Quinolinate <=> Nicotinate D-ribonucleotide. Reaction R03348 (qprt), as in step 7 of module M00912.
4. Nicotinate D-ribonucleotide <=> Deamino-NAD+. Reaction R03005 (nmnat2, nmnat3, nmnat1), as in step 8 of module M00912.
5. Deamino-NAD+ <=> NAD+. Reaction R00257 (nadsyn1), as in step 9 of module M00912.

## Lipoic acid biosynthesis, plants and bacteria, octanoyl-ACP => dihydrolipoyl-E2/H (module M00881, partly present)
1. Octanoyl-[acp] <=> [Lipoyl-carrier protein E2]-N6-octanoyl-L-lysine. Octanoyl-[acp] + Lipoyl-carrier protein E2 <=> [Lipoyl-carrier protein E2]-N6-octanoyl-L-lysine + Acyl-carrier protein (R12427, EC 2.3.1.181). Catalysed by lipoyltransferase 1: lipt1.
2. [Lipoyl-carrier protein E2]-N6-octanoyl-L-lysine <=> Enzyme N6-(dihydrolipoyl)lysine. [Lipoyl-carrier protein E2]-N6-octanoyl-L-lysine + [Fe-S] cluster scaffold protein carrying a [4Fe-4S]2+ cluster + 2 S-Adenosyl-L-methionine + 2 Reduced [2Fe-2S] ferredoxin + 8 H+ <=> Enzyme N6-(dihydrolipoyl)lysine + [Fe-S] cluster scaffold protein + 2 Hydrogen sulfide + 4 Fe2+ + 2 L-Methionine + 2 5'-Deoxyadenosine + 2 Oxidized [2Fe-2S] ferredoxin (R12423, EC 2.8.1.8). Catalysed by lipoyl synthase: lias.
3. From the substrate of step 1: Octanoyl-[acp] <=> [Glycine cleavage system H]-N6-octanoyl-L-lysine. Reaction R12428 (lipt2), as in step 1 of module M00883.
4. [Glycine cleavage system H]-N6-octanoyl-L-lysine <=> Dihydrolipoylprotein. Reaction R12424 (lias), as in step 2 of module M00883.

## Betaine degradation, bacteria, betaine => pyruvate (module M00975, partly present)
1. Betaine <=> N,N-Dimethylglycine. Reaction R13016. No gene is listed for this step.
2. N,N-Dimethylglycine <=> Sarcosine. Reaction R01565 (dmgdh), as in step 2 of module M00974.
3. Sarcosine <=> Glycine. Sarcosine + H2O + Oxygen <=> Glycine + Formaldehyde + Hydrogen peroxide (R00610, EC 1.5.3.1). Catalysed by sarcosine oxidase / L-pipecolate oxidase: pipox (106938727).
4. Glycine <=> L-Serine. Reaction R00945 (106936335, shmt2, 106961604, shmt1), as in step 1 of module M00141.
5. L-Serine <=> Pyruvate. L-Serine <=> Pyruvate + Ammonia (R00220, EC 4.3.1.17, 4.3.1.19). Catalysed by threonine dehydratase: 106948102; L-serine/L-threonine ammonia-lyase: sdsl (106940785), sds (106950421).

## C21-Steroid hormone biosynthesis, progesterone => corticosterone/aldosterone (module M00108, partly present)
1. Progesterone <=> 11-Deoxycorticosterone. Progesterone + [Reduced NADPH---hemoprotein reductase] + Oxygen <=> 11-Deoxycorticosterone + [Oxidized NADPH---hemoprotein reductase] + H2O (R02213, EC 1.14.14.16). Catalysed by steroid 21-monooxygenase: 106942625, 106942766.
2. 11-Deoxycorticosterone <=> Corticosterone. 11-Deoxycorticosterone + 2 Reduced ferredoxin + Oxygen + 2 H+ <=> Corticosterone + 2 Oxidized ferredoxin + H2O (R03851, EC 1.14.15.4). Catalysed by steroid 11beta-monooxygenase: cyp11c1.
3. Corticosterone <=> 18-Hydroxycorticosterone. Reaction R03262. No gene is listed for this step.
4. 18-Hydroxycorticosterone <=> Aldosterone. Reaction R03263. No gene is listed for this step.

## Conjugated bile acid biosynthesis, cholate => taurocholate/glycocholate (module M00106, partly present)
1. Cholic acid <=> Choloyl-CoA. Reaction R02794. No gene is listed for this step.
2. Choloyl-CoA <=> Taurocholate. Choloyl-CoA + Taurine <=> CoA + Taurocholate (R03720, EC 2.3.1.65). Catalysed by bile acid-CoA:amino acid N-acyltransferase: 106934498.
3. From the product of step 1: Choloyl-CoA <=> Glycocholate. Choloyl-CoA + Glycine <=> CoA + Glycocholate (R03718, EC 2.3.1.65). Catalysed by bile acid-CoA:amino acid N-acyltransferase: 106934498.

## Phosphatidylethanolamine (PE) biosynthesis, PA => PS => PE (module M00093, partly present)
1. Phosphatidate <=> CDP-diacylglycerol. CTP + Phosphatidate <=> Diphosphate + CDP-diacylglycerol (R01799, EC 2.7.7.41). Catalysed by phosphatidate cytidylyltransferase: 106937130, cds2 (106957682).
2. CDP-diacylglycerol <=> Phosphatidylserine. Reaction R01800. No gene is listed for this step.
3. Phosphatidylserine <=> Phosphatidylethanolamine. Phosphatidylserine <=> Phosphatidylethanolamine + CO2 (R02055, EC 4.1.1.65). Catalysed by phosphatidylserine decarboxylase: pisd (106937159).

## Glycogen degradation, glycogen => glucose-6P (module M00855, partly present)
1. Starch <=> D-Glucose 1-phosphate. Starch + Orthophosphate <=> Amylose + D-Glucose 1-phosphate (R02111, EC 2.4.1.1). Catalysed by glycogen phosphorylase: pygl (106946974), 106952034, pygmb (106956409).
2. D-Glucose 1-phosphate <=> D-Glucose 6-phosphate (R08639, EC 5.4.2.2). Catalysed by phosphoglucomutase: 106941839, pgm1.

## UDP-GlcA biosynthesis, myo-inositol => GlcA => UDP-GlcA (module M00994, partly present)
1. myo-Inositol <=> D-Glucuronate. myo-Inositol + Oxygen <=> D-Glucuronate + H2O (R01184, EC 1.13.99.1). Catalysed by inositol oxygenase: miox (106954923).
2. D-Glucuronate <=> D-Glucuronate 1-phosphate. ATP + D-Glucuronate <=> ADP + D-Glucuronate 1-phosphate (R01476, EC 2.7.1.43). Catalysed by glucuronokinase: gkup (106964377).
3. D-Glucuronate 1-phosphate <=> UDP-glucuronate. Reaction R01381. No gene is listed for this step.

## Further reactions
- Obtusifoliol <=> 4alpha-Methyl-5alpha-ergosta-8,14,24(28)-trien-3beta-ol. Obtusifoliol + 3 [Reduced NADPH---hemoprotein reductase] + 3 Oxygen <=> 4alpha-Methyl-5alpha-ergosta-8,14,24(28)-trien-3beta-ol + Formate + 3 [Oxidized NADPH---hemoprotein reductase] + 4 H2O (R05731, EC 1.14.14.154). Catalysed by sterol 14alpha-demethylase: cyp51a1.
- 4alpha-Methyl-5alpha-ergosta-8,14,24(28)-trien-3beta-ol <=> 4alpha-Methylfecosterol. 4alpha-Methyl-5alpha-ergosta-8,14,24(28)-trien-3beta-ol + NADPH + H+ <=> 4alpha-Methylfecosterol + NADP+ (R07483, EC 1.3.1.70). Catalysed by Delta14-sterol reductase: tm7sf2.
- 4alpha-Methylfecosterol <=> 24-Methylenelophenol (R07484, EC 5.3.3.5). Catalysed by cholestenol Delta-isomerase: ebp.
- Delta7-Avenasterol <=> 5-Dehydroavenasterol. Delta7-Avenasterol + 2 Ferrocytochrome b5 + Oxygen + 2 H+ <=> 5-Dehydroavenasterol + 2 Ferricytochrome b5 + 2 H2O (R07486, EC 1.14.19.20). Catalysed by Delta7-sterol 5-desaturase: sc5d.
- 5-Dehydroavenasterol <=> Isofucosterol (R07487, EC 1.3.1.21). Catalysed by 7-dehydrocholesterol reductase: dhcr7.
- Isofucosterol <=> beta-Sitosterol. Isofucosterol + NADPH + H+ <=> beta-Sitosterol + NADP+ (R07488, EC 1.3.1.-). Catalysed by Delta24-sterol reductase: dhcr24.
- Episterol <=> 5-Dehydroepisterol. Episterol + 2 Ferrocytochrome b5 + Oxygen + 2 H+ <=> 5-Dehydroepisterol + 2 Ferricytochrome b5 + 2 H2O (R07491, EC 1.14.19.20). Catalysed by Delta7-sterol 5-desaturase: sc5d.
- 5-Dehydroepisterol <=> 24-Methylenecholesterol (R07492, EC 1.3.1.21). Catalysed by 7-dehydrocholesterol reductase: dhcr7.
- 24-Methylenecholesterol <=> Campesterol. 24-Methylenecholesterol + NADPH + H+ <=> Campesterol + NADP+ (R07493, EC 1.3.1.-). Catalysed by Delta24-sterol reductase: dhcr24.
- (3S)-Citramalyl-CoA <=> Acetyl-CoA + Pyruvate (R00237, EC 4.1.3.25). Catalysed by (S)-citramalyl-CoA lyase: 106935676.
- OPC8-CoA <=> trans-2-Enoyl-OPC8-CoA. OPC8-CoA + FAD <=> trans-2-Enoyl-OPC8-CoA + FADH2 (R07888, EC 1.3.3.6). Catalysed by acyl-CoA oxidase: acox3, acox1.
- 3-Oxo-OPC8-CoA <=> OPC6-CoA. OPC6-CoA + Acetyl-CoA <=> CoA + 3-Oxo-OPC8-CoA (R07891, EC 2.3.1.16). Catalysed by acetyl-CoA acyltransferase 1: acaa1.
- OPC6-CoA <=> trans-2-Enoyl-OPC6-CoA. OPC6-CoA + FAD <=> trans-2-Enoyl-OPC6-CoA + FADH2 (R07892, EC 1.3.3.6). Catalysed by acyl-CoA oxidase: acox3, acox1.
- 3-Oxo-OPC6-CoA <=> OPC4-CoA. OPC4-CoA + Acetyl-CoA <=> CoA + 3-Oxo-OPC6-CoA (R07895, EC 2.3.1.16). Catalysed by acetyl-CoA acyltransferase 1: acaa1.
- OPC4-CoA <=> trans-2-Enoyl-OPC4-CoA. OPC4-CoA + FAD <=> trans-2-Enoyl-OPC4-CoA + FADH2 (R07896, EC 1.3.3.6). Catalysed by acyl-CoA oxidase: acox3, acox1.
- 3-Oxo-OPC4-CoA <=> (+)-7-Isojasmonic acid CoA. (+)-7-Isojasmonic acid CoA + Acetyl-CoA <=> CoA + 3-Oxo-OPC4-CoA (R07899, EC 2.3.1.16). Catalysed by acetyl-CoA acyltransferase 1: acaa1.
- Pyruvate <=> Oxaloacetate. ATP + Pyruvate + HCO3- <=> ADP + Orthophosphate + Oxaloacetate (R00344, EC 6.4.1.1). Catalysed by pyruvate carboxylase: pcxb (106954387).
- Citrate <=> Acetyl-CoA. ATP + Citrate + CoA <=> ADP + Orthophosphate + Acetyl-CoA + Oxaloacetate (R00352, EC 2.3.3.8). Catalysed by ATP citrate (pro-S)-lyase: 106949824, aclya (106950771).
- (2S)-Ethylmalonyl-CoA <=> (2R)-Ethylmalonyl-CoA (R09979, EC 5.1.99.1). Catalysed by methylmalonyl-CoA/ethylmalonyl-CoA epimerase: mcee.
- 2-Oxoglutarate <=> L-Glutamate. L-Glutamate + NADP+ + H2O <=> 2-Oxoglutarate + Ammonia + NADPH + H+ (R00248, EC 1.4.1.3). Catalysed by glutamate dehydrogenase (NAD(P)+): 106935884, 106948766.
- D-Erythrose 4-phosphate + Glycerone phosphate <=> Sedoheptulose 1,7-bisphosphate. Sedoheptulose 1,7-bisphosphate <=> Glycerone phosphate + D-Erythrose 4-phosphate (R01829, EC 4.1.2.13). Catalysed by fructose-bisphosphate aldolase, class I: 106934947, aldob, 106947526, 106947530, aldocb.
- 3-Methyl-2-oxobutanoic acid <=> L-Valine. L-Valine + 2-Oxoglutarate <=> 3-Methyl-2-oxobutanoic acid + L-Glutamate (R01214, EC 2.6.1.42). Catalysed by branched-chain amino acid aminotransferase: bcat1, bcat2.
- (S)-3-Methyl-2-oxopentanoic acid <=> L-Isoleucine. L-Isoleucine + 2-Oxoglutarate <=> (S)-3-Methyl-2-oxopentanoic acid + L-Glutamate (R02199, EC 2.6.1.42). Catalysed by branched-chain amino acid aminotransferase: bcat1, bcat2.
- D-Glycerate <=> 2-Phospho-D-glycerate. D-Glycerate + ATP <=> 2-Phospho-D-glycerate + ADP (R08572, EC 2.7.1.165). Catalysed by glycerate 2-kinase: glyctk (106957314).
- L-Glutamate <=> L-Glutamyl-tRNA(Glu). tRNA(Glu) + L-Glutamate + ATP <=> L-Glutamyl-tRNA(Glu) + Diphosphate + AMP (R05578, EC 6.1.1.17). Catalysed by glutamyl-tRNA synthetase: ears2 (106959232); bifunctional glutamyl/prolyl-tRNA synthetase: 106958002, eprs1 (106962067).
- Malonyl-[acp] methyl ester <=> 3-Ketoglutaryl-[acp] methyl ester. Malonyl-[acp] methyl ester + Malonyl-[acyl-carrier protein] <=> 3-Ketoglutaryl-[acp] methyl ester + CO2 + Acyl-carrier protein (R10115, EC 2.3.1.179). Catalysed by 3-oxoacyl-[acyl-carrier-protein] synthase II: oxsm.
- Glutaryl-[acp] methyl ester <=> 3-Ketopimeloyl-[acp] methyl ester. Glutaryl-[acp] methyl ester + Malonyl-[acyl-carrier protein] <=> 3-Ketopimeloyl-[acp] methyl ester + CO2 + Acyl-carrier protein (R10119, EC 2.3.1.179). Catalysed by 3-oxoacyl-[acyl-carrier-protein] synthase II: oxsm.
- alpha-D-Sedoheptulopyranose 7-phosphate <=> 2-epi-5-epi-Valiolone. alpha-D-Sedoheptulopyranose 7-phosphate <=> 2-epi-5-epi-Valiolone + Orthophosphate (R10937, EC 4.2.3.152). Catalysed by 2-epi-5-epi-valiolone synthase: eevs (106938933).
- Dodecanoyl-[acyl-carrier protein] <=> Dodecanoic acid. Dodecanoyl-[acyl-carrier protein] + H2O <=> Acyl-carrier protein + Dodecanoic acid (R04014, EC 3.1.2.21). Catalysed by medium-chain acyl-[acyl-carrier-protein] hydrolase: olah (106946895).
- Uridine <=> alpha-D-Ribose 1-phosphate. Uridine + Orthophosphate <=> Uracil + alpha-D-Ribose 1-phosphate (R01876, EC 2.4.2.3). Catalysed by uridine phosphorylase: upp1 (106939806), upp2 (106946914).
- Riboflavin <=> FMN. ATP + Riboflavin <=> ADP + FMN (R00549, EC 2.7.1.26). Catalysed by riboflavin kinase: rfk (106951465).
- FMN <=> FAD. ATP + FMN <=> Diphosphate + FAD (R00161, EC 2.7.7.2). Catalysed by FAD synthetase: flad1 (106951177).
- 5-Methoxy-2-methyl-3-(all-trans-polyprenyl)benzene-1,4-diol <=> 3-Demethylubiquinol. 5-Methoxy-2-methyl-3-(all-trans-polyprenyl)benzene-1,4-diol + Reduced acceptor + Oxygen <=> 3-Demethylubiquinol + Acceptor + H2O (R12067, EC 1.14.99.60). Catalysed by 3-demethoxyubiquinol 3-hydroxylase: 106942734, coq7.
- L-Cystathionine <=> L-Homocysteine. L-Cystathionine + H2O <=> L-Homocysteine + Ammonia + Pyruvate (R01286, EC 4.4.1.13). Catalysed by kynurenine---oxoglutarate transaminase / cysteine-S-conjugate beta-lyase / glutamine---phenylpyruvate transaminase: ccbl2 (106948761), kyat1 (106964900).
- L-Homocysteine <=> L-Methionine. 5-Methyltetrahydrofolate + L-Homocysteine <=> Tetrahydrofolate + L-Methionine (R00946, EC 2.1.1.13). Catalysed by 5-methyltetrahydrofolate--homocysteine methyltransferase: mtr (106936480).
- Cob(II)yrinate a,c diamide <=> Adenosyl cobyrinate a,c diamide. 2 ATP + 2 Cob(II)yrinate a,c diamide + [Reduced NADPH---hemoprotein reductase] <=> 2 Triphosphate + 2 Adenosyl cobyrinate a,c diamide + [Oxidized NADPH---hemoprotein reductase] (R12184, EC 2.5.1.17). Catalysed by cob(I)alamin adenosyltransferase: mmab (106944554).
- 5-Carboxy-2-pentenoyl-CoA <=> (3S)-3-Hydroxyadipyl-CoA. 5-Carboxy-2-pentenoyl-CoA + H2O <=> (3S)-3-Hydroxyadipyl-CoA (R06942, EC 4.2.1.17). Catalysed by enoyl-CoA hydratase: echs1; enoyl-CoA hydratase / 3-hydroxyacyl-CoA dehydrogenase / 3,2-trans-enoyl-CoA isomerase: ehhadh; enoyl-CoA hydratase / long-chain 3-hydroxyacyl-CoA dehydrogenase: hadhab.
- (3S)-3-Hydroxyadipyl-CoA <=> 3-Oxoadipyl-CoA. (3S)-3-Hydroxyadipyl-CoA + NAD+ <=> 3-Oxoadipyl-CoA + NADH + H+ (R06941, EC 1.1.1.35). Catalysed by 3-hydroxyacyl-CoA dehydrogenase: hadh; enoyl-CoA hydratase / 3-hydroxyacyl-CoA dehydrogenase / 3,2-trans-enoyl-CoA isomerase: ehhadh.
- D-Fructose 6-phosphate <=> D-Mannose 6-phosphate. D-Mannose 6-phosphate <=> D-Fructose 6-phosphate (R00772, EC 5.3.1.8). Catalysed by mannose-6-phosphate isomerase: mpi (106953011).
- Oxaloacetate <=> L-Aspartate. L-Aspartate + 2-Oxoglutarate <=> Oxaloacetate + L-Glutamate (R00355, EC 2.6.1.1). Catalysed by aspartate aminotransferase, cytoplasmic: got1, 106948743; aspartate aminotransferase, mitochondrial: got2b.
- Pyruvate <=> L-Alanine. L-Alanine + 2-Oxoglutarate <=> Pyruvate + L-Glutamate (R00258, EC 2.6.1.2). Catalysed by alanine transaminase: 106937595, 106937637, si:ch211-217a12.1 (106948841), 106955450, gpt (106958903).
- L-Glutamate <=> N-Acetyl-L-glutamate. Acetyl-CoA + L-Glutamate <=> CoA + N-Acetyl-L-glutamate (R00259, EC 2.3.1.1). Catalysed by N-acetylglutamate synthase: nags (106952109).
- 7,8-Dihydroneopterin 3'-triphosphate <=> 6-Carboxy-5,6,7,8-tetrahydropterin. 7,8-Dihydroneopterin 3'-triphosphate + H2O <=> 6-Carboxy-5,6,7,8-tetrahydropterin + Acetaldehyde + Triphosphate (R09959, EC 4.1.2.50). Catalysed by 6-pyruvoyltetrahydropterin/6-carboxytetrahydropterin synthase: pts.
- Acetate <=> Acetyl-CoA. ATP + Acetate + CoA <=> AMP + Diphosphate + Acetyl-CoA (R00235, EC 6.2.1.1). Catalysed by acetyl-CoA synthetase: acss2 (106938756), acss1 (106949074), acss2l (106957668).
- L-Gulonate <=> L-Gulono-1,4-lactone. L-Gulono-1,4-lactone + H2O <=> L-Gulonate (R02933, EC 3.1.1.17). Catalysed by gluconolactonase: rgn (106957810).
- 2-Oxo-3-hydroxy-4-phosphobutanoate <=> O-Phospho-4-hydroxy-L-threonine. O-Phospho-4-hydroxy-L-threonine + 2-Oxoglutarate <=> 2-Oxo-3-hydroxy-4-phosphobutanoate + L-Glutamate (R05085, EC 2.6.1.52). Catalysed by phosphoserine aminotransferase: psat1.
- Pyridoxine phosphate <=> Pyridoxal phosphate. Pyridoxine phosphate + Oxygen <=> Hydrogen peroxide + Pyridoxal phosphate (R00278, EC 1.4.3.5). Catalysed by pyridoxamine 5'-phosphate oxidase: pnpo (106945418).
- Thiamin monophosphate <=> Thiamine. Thiamin monophosphate + H2O <=> Thiamine + Orthophosphate (R02135, EC 3.1.3.1, 3.1.3.2). Catalysed by alkaline phosphatase: alpi.2, alpi.1, alpl, alp3; low molecular weight phosphotyrosine protein phosphatase: acp1 (106950148).
- Thiamine <=> Thiamin diphosphate. ATP + Thiamine <=> AMP + Thiamin diphosphate (R00619, EC 2.7.6.2). Catalysed by thiamine pyrophosphokinase: 106939395, tpk1 (106950781).
- L-Tryptophan <=> Tryptamine. L-Tryptophan <=> Tryptamine + CO2 (R00685, EC 4.1.1.105, 4.1.1.28). Catalysed by aromatic-L-amino-acid/L-tryptophan decarboxylase: ddc.
- 2-trans,6-trans-Farnesal <=> Farnesoic acid. 2-trans,6-trans-Farnesal + NAD+ + H2O <=> Farnesoic acid + NADH + H+ (R08146, EC 1.2.1.3). Catalysed by aldehyde dehydrogenase (NAD+): 106935123, 106936651, aldh16a1.
- L-Threonine <=> 2-Oxobutanoate. L-Threonine <=> 2-Oxobutanoate + Ammonia (R00996, EC 4.3.1.19). Catalysed by threonine dehydratase: 106948102; L-serine/L-threonine ammonia-lyase: sdsl, sds.
- L-Cystathionine <=> L-Cysteine. L-Cystathionine + H2O <=> L-Cysteine + Ammonia + 2-Oxobutanoate (R01001, EC 4.4.1.1). Catalysed by cystathionine gamma-lyase: cth (106948184).
- L-Tyrosine <=> Tyramine. L-Tyrosine <=> Tyramine + CO2 (R00736, EC 4.1.1.28). Catalysed by aromatic-L-amino-acid/L-tryptophan decarboxylase: ddc.
- Ammonia <=> L-Glutamine. ATP + L-Glutamate + Ammonia <=> ADP + Orthophosphate + L-Glutamine (R00253, EC 6.3.1.2). Catalysed by glutamine synthetase: 106937821, 106943057, 106962267, glulb (106962286).
- (2R)-3-Sulfolactate <=> 3-Sulfopyruvate. (2R)-3-Sulfolactate + NAD+ <=> 3-Sulfopyruvate + NADH + H+ (R07136, EC 1.1.1.37). Catalysed by malate dehydrogenase: mdh1, mdh1ab; malate dehydrogenase: mdh2.
- N-Acetylornithine <=> L-Ornithine. N-Acetylornithine + H2O <=> Acetate + L-Ornithine (R00669, EC 3.5.1.14). Catalysed by aminoacylase: acy1 (106962485).
- L-Aspartate <=> beta-Alanine. L-Aspartate <=> beta-Alanine + CO2 (R00489, EC 4.1.1.11, 4.1.1.15). Catalysed by glutamate decarboxylase: gad2, gad1, 106963118; sulfinoalanine decarboxylase / aspartate 1-decarboxylase: csad (106947629), 106954229, 106954230.
- Acetoacetate <=> (R)-3-Hydroxybutanoate. (R)-3-Hydroxybutanoate + NAD+ <=> Acetoacetate + NADH + H+ (R01361, EC 1.1.1.30). Catalysed by 3-hydroxybutyrate dehydrogenase: bdh1 (106950249).
- Spermine <=> 3-Aminopropanal. Spermine + Oxygen + H2O <=> Spermidine + 3-Aminopropanal + Hydrogen peroxide (R09076, EC 1.5.3.16). Catalysed by spermine oxidase: smox (106949610).
- 3-Aminopropanal <=> beta-Alanine. 3-Aminopropanal + NAD+ + H2O <=> beta-Alanine + NADH + H+ (R00904, EC 1.2.1.3, 1.2.1.5). Catalysed by aldehyde dehydrogenase (NAD+): 106935123, 106936651, aldh16a1; aldehyde dehydrogenase (NAD(P)+): aldh3b1 (106935374), aldh3b4 (106944551); aldehyde dehydrogenase family 9 member A1: aldh9a1a.1, aldh9a1b; aldehyde dehydrogenase family 7 member A1: aldh7a1.
